Glycerophospholipid metabolism in Salmonella enterica subsp enterica serovar Montevideo str 42N (part 2 of 2)
Subsystem of AGORA2 Salmonella enterica subsp enterica serovar Montevideo str 42N, a genome-scale metabolic model of Salmonella enterica subsp enterica serovar Montevideo str 42N, version 2.01. It holds 204 reactions and 65 genes.

105. isotetradecanoyl-glycerol-3-phosphate O-acyltransferase (G3PATI14), EC 2.3.1.15
   Glycerol 3-phosphate + proton + fa1coa,Iso-C14:0 CoA Isotetradecanoyl-CoA => 1-isotetradecanoyl-sn-glycerol 3-phosphate (12-methyl-tridecanoyl, iso-C14) + Coenzyme A  (cytosol)
   Genes: (WP_001272785.1 or SEEM42N_RS32630) or (SEEM42N_RS26185 and SEEM42N_RS28855)

106. isotetradecanoyl-1-acylglycerol-3-phosphate O-acyltransferase (ACOAAGPATI14), EC 2.3.1.51
   1-isotetradecanoyl-sn-glycerol 3-phosphate (12-methyl-tridecanoyl, iso-C14) + fa1coa,Iso-C14:0 CoA Isotetradecanoyl-CoA => Coenzyme A + proton + 1,2-diisotetradecanoyl-sn-glycerol 3-phosphate (12-methyl-tridecanoyl, iso-C14)  (cytosol)
   Genes: SEEM42N_RS26355

107. isotetradecanoyl-phosphatidate cytidylyltransferase (DASYNI14), EC 2.7.7.41
   CTP + proton + 1,2-diisotetradecanoyl-sn-glycerol 3-phosphate (12-methyl-tridecanoyl, iso-C14) => CDP-1,2-diisotetradecanoylglycerol (12-methyl-tridecanoyl, iso-C14) + Diphosphate  (cytosol)
   Genes: SEEM42N_RS46040 or WP_000922422.1

108. isotetradecanoyl-CDPdiacylglycerolsn-glycerol-3-phosphate 3-phosphatidyltransferase (PGSAI14), EC 2.7.8.5
   CDP-1,2-diisotetradecanoylglycerol (12-methyl-tridecanoyl, iso-C14) + Glycerol 3-phosphate => CMP + proton + Phosphatidylglycerophosphate (12-methyltridecanoyl, iso-C14)  (cytosol)
   Genes: WP_001160195.1 or SEEM42N_RS38900

109. isotetradecanoyl-Phosphatidylglycerophosphate phosphohydrolase (PGPPI14), EC 3.1.3.27
   Water + Phosphatidylglycerophosphate (12-methyltridecanoyl, iso-C14) => Phosphatidylglycerol (12-methyltridecanoyl, iso-C14) + hydrogenphosphate  (cytosol)
   Genes: (WP_000154063.1 or SEEM42N_RS25440) or (WP_000948651.1 or SEEM42N_RS30820)

110. isotetradecanoyl-CDPdiacylglycerol-serine O-phosphatidyltransferase (PSSAI14), EC 2.7.8.8
   CDP-1,2-diisotetradecanoylglycerol (12-methyl-tridecanoyl, iso-C14) + L-serine => CMP + proton + Phosphatidylserine (12-methyl-tridecanoyl, iso-C14)  (cytosol)
   Genes: SEEM42N_RS35185

111. isotetradecanoyl-phosphatidylserine decarboxylase (PSDI14), EC 4.1.1.65
   proton + Phosphatidylserine (12-methyl-tridecanoyl, iso-C14) => Carbon dioxide + Phosphatidylethanolamine (12-methyl-tridecanoyl, iso-C14)  (cytosol)
   Genes: SEEM42N_RS42640

112. isopentadecanoyl-glycerol-3-phosphate O-acyltransferase (G3PATI15), EC 2.3.1.15
   Glycerol 3-phosphate + proton + fa3coa,Iso-C15:0 CoA Isopentadecanoyl-CoA => 1-isopentadecanoyl-sn-glycerol 3-phosphate (13-methyl-tetradecanoyl, iso-C15) + Coenzyme A  (cytosol)
   Genes: (WP_001272785.1 or SEEM42N_RS32630) or (SEEM42N_RS28855 and SEEM42N_RS26185)

113. isopentadecanoyl-1-acylglycerol-3-phosphate O-acyltransferase (ACOAAGPATI15), EC 2.3.1.51
   1-isopentadecanoyl-sn-glycerol 3-phosphate (13-methyl-tetradecanoyl, iso-C15) + fa3coa,Iso-C15:0 CoA Isopentadecanoyl-CoA => Coenzyme A + proton + 1,2-diisopentadecanoyl-sn-glycerol 3-phosphate (13-methyl-tetradecanoyl, iso-C15)  (cytosol)
   Genes: SEEM42N_RS26355

114. isopentadecanoyl-phosphatidate cytidylyltransferase (DASYNI15), EC 2.7.7.41
   CTP + proton + 1,2-diisopentadecanoyl-sn-glycerol 3-phosphate (13-methyl-tetradecanoyl, iso-C15) => CDP-1,2-diisopentadecanoylglycerol (13-methyl-tetradecanoyl, iso-C15) + Diphosphate  (cytosol)
   Genes: WP_000922422.1 or SEEM42N_RS46040

115. isopentadecanoyl-CDPdiacylglycerolsn-glycerol-3-phosphate 3-phosphatidyltransferase (PGSAI15), EC 2.7.8.5
   CDP-1,2-diisopentadecanoylglycerol (13-methyl-tetradecanoyl, iso-C15) + Glycerol 3-phosphate => CMP + proton + Phosphatidylglycerophosphate (13-methyltetradecanoyl, iso-C15)  (cytosol)
   Genes: SEEM42N_RS38900 or WP_001160195.1

116. isopentadecanoyl-Phosphatidylglycerophosphate phosphohydrolase (PGPPI15), EC 3.1.3.27
   Water + Phosphatidylglycerophosphate (13-methyltetradecanoyl, iso-C15) => Phosphatidylglycerol (13-methyltetradecanoyl, iso-C15) + hydrogenphosphate  (cytosol)
   Genes: (SEEM42N_RS25440 or WP_000154063.1) or (WP_000948651.1 or SEEM42N_RS30820)

117. isopentadecanoyl-CDPdiacylglycerol-serine O-phosphatidyltransferase (PSSAI15), EC 2.7.8.8
   CDP-1,2-diisopentadecanoylglycerol (13-methyl-tetradecanoyl, iso-C15) + L-serine => CMP + proton + Phosphatidylserine (13-methyl-tetradecanoyl, iso-C15)  (cytosol)
   Genes: SEEM42N_RS35185

118. isopentadecanoyl-phosphatidylserine decarboxylase (PSDI15), EC 4.1.1.65
   proton + Phosphatidylserine (13-methyl-tetradecanoyl, iso-C15) => Carbon dioxide + Phosphatidylethanolamine (13-methyl-tetradecanoyl, iso-C15)  (cytosol)
   Genes: SEEM42N_RS42640

119. isohexadecanoyl-glycerol-3-phosphate O-acyltransferase (G3PATI16), EC 2.3.1.15
   Glycerol 3-phosphate + proton + fa6coa,Iso-C16:0 CoA Isohexadecanoyl-CoA => 1-isohexadecanoyl-sn-glycerol 3-phosphate (14-methyl-pentadecanoyl, iso-C16) + Coenzyme A  (cytosol)
   Genes: (WP_001272785.1 or SEEM42N_RS32630) or (SEEM42N_RS28855 and SEEM42N_RS26185)

120. isohexadecanoyl-1-acylglycerol-3-phosphate O-acyltransferase (ACOAAGPATI16), EC 2.3.1.51
   1-isohexadecanoyl-sn-glycerol 3-phosphate (14-methyl-pentadecanoyl, iso-C16) + fa6coa,Iso-C16:0 CoA Isohexadecanoyl-CoA => Coenzyme A + proton + 1,2-diisohexadecanoyl-sn-glycerol 3-phosphate (14-methyl-pentadecanoyl, iso-C16)  (cytosol)
   Genes: SEEM42N_RS26355

121. isohexadecanoyl-phosphatidate cytidylyltransferase (DASYNI16), EC 2.7.7.41
   CTP + proton + 1,2-diisohexadecanoyl-sn-glycerol 3-phosphate (14-methyl-pentadecanoyl, iso-C16) => CDP-1,2-diisohexadecanoylglycerol (14-methyl-pentadecanoyl, iso-C16) + Diphosphate  (cytosol)
   Genes: SEEM42N_RS46040 or WP_000922422.1

122. isohexadecanoyl-CDPdiacylglycerolsn-glycerol-3-phosphate 3-phosphatidyltransferase (PGSAI16), EC 2.7.8.5
   CDP-1,2-diisohexadecanoylglycerol (14-methyl-pentadecanoyl, iso-C16) + Glycerol 3-phosphate => CMP + proton + Phosphatidylglycerophosphate (14-methylpentadecanoyl, iso-C16)  (cytosol)
   Genes: WP_001160195.1 or SEEM42N_RS38900

123. isohexadecanoyl-Phosphatidylglycerophosphate phosphohydrolase (PGPPI16), EC 3.1.3.27
   Water + Phosphatidylglycerophosphate (14-methylpentadecanoyl, iso-C16) => Phosphatidylglycerol (14-methylpentadecanoyl, iso-C16) + hydrogenphosphate  (cytosol)
   Genes: (WP_000154063.1 or SEEM42N_RS25440) or (WP_000948651.1 or SEEM42N_RS30820)

124. isohexadecanoyl-CDPdiacylglycerol-serine O-phosphatidyltransferase (PSSAI16), EC 2.7.8.8
   CDP-1,2-diisohexadecanoylglycerol (14-methyl-pentadecanoyl, iso-C16) + L-serine => CMP + proton + Phosphatidylserine (14-methyl-pentadecanoyl, iso-C16)  (cytosol)
   Genes: SEEM42N_RS35185

125. isohexadecanoyl-phosphatidylserine decarboxylase (PSDI16), EC 4.1.1.65
   proton + Phosphatidylserine (14-methyl-pentadecanoyl, iso-C16) => Carbon dioxide + Phosphatidylethanolamine (14-methyl-pentadecanoyl, iso-C16)  (cytosol)
   Genes: SEEM42N_RS42640

126. isoheptadecanoyl-glycerol-3-phosphate O-acyltransferase (G3PATI17), EC 2.3.1.15
   Glycerol 3-phosphate + fa11coa, Iso-C17:0 CoA Isoheptadecanoyl-CoA => 1-isoheptadecanoyl-sn-glycerol 3-phosphate (15-methyl-hexadecanoyl, iso-C17) + Coenzyme A  (cytosol)
   Genes: (SEEM42N_RS32630 or WP_001272785.1) or (SEEM42N_RS26185 and SEEM42N_RS28855)

127. isoheptadecanoyl-1-acylglycerol-3-phosphate O-acyltransferase (ACOAAGPATI17), EC 2.3.1.51
   1-isoheptadecanoyl-sn-glycerol 3-phosphate (15-methyl-hexadecanoyl, iso-C17) + fa11coa, Iso-C17:0 CoA Isoheptadecanoyl-CoA => Coenzyme A + 1,2-diisoheptadecanoyl-sn-glycerol 3-phosphate (15-methyl-hexadecanoyl, iso-C17)  (cytosol)
   Genes: SEEM42N_RS26355

128. isoheptadecanoyl-phosphatidate cytidylyltransferase (DASYNI17), EC 2.7.7.41
   CTP + proton + 1,2-diisoheptadecanoyl-sn-glycerol 3-phosphate (15-methyl-hexadecanoyl, iso-C17) => CDP-1,2-diisoheptadecanoylglycerol (15-methyl-hexadecanoyl, iso-C17) + Diphosphate  (cytosol)
   Genes: SEEM42N_RS46040 or WP_000922422.1

129. isoheptadecanoyl-CDPdiacylglycerolsn-glycerol-3-phosphate 3-phosphatidyltransferase (PGSAI17), EC 2.7.8.5
   CDP-1,2-diisoheptadecanoylglycerol (15-methyl-hexadecanoyl, iso-C17) + Glycerol 3-phosphate => CMP + proton + Phosphatidylglycerophosphate (15-methyl-hexadecanoyl, iso-C17)  (cytosol)
   Genes: SEEM42N_RS38900 or WP_001160195.1

130. isoheptadecanoyl-Phosphatidylglycerophosphate phosphohydrolase (PGPPI17), EC 3.1.3.27
   Water + Phosphatidylglycerophosphate (15-methyl-hexadecanoyl, iso-C17) => Phosphatidylglycerol (15-methyl-hexadecanoyl, iso-C17) + hydrogenphosphate  (cytosol)
   Genes: (WP_000154063.1 or SEEM42N_RS25440) or (SEEM42N_RS30820 or WP_000948651.1)

131. isoheptadecanoyl-CDPdiacylglycerol-serine O-phosphatidyltransferase (PSSAI17), EC 2.7.8.8
   CDP-1,2-diisoheptadecanoylglycerol (15-methyl-hexadecanoyl, iso-C17) + L-serine => CMP + proton + Phosphatidylserine (15-methyl-hexadecanoyl, iso-C17)  (cytosol)
   Genes: SEEM42N_RS35185

132. isoheptadecanoyl-phosphatidylserine decarboxylase (PSDI17), EC 4.1.1.65
   proton + Phosphatidylserine (15-methyl-hexadecanoyl, iso-C17) => Carbon dioxide + Phosphatidylethanolamine (15-methyl-hexadecanoyl, iso-C17)  (cytosol)
   Genes: SEEM42N_RS42640

133. Glycerol-3-Phosphate Dehydrogenase (NAD) (G3PD1), EC 1.1.1.94
   Glycerol 3-phosphate + Nicotinamide adenine dinucleotide <=> Dihydroxyacetone phosphate + proton + Nicotinamide adenine dinucleotide - reduced  (cytosol)
   Genes: SEEM42N_RS38295 or SEEM42N_RS38295

134. Alkaline Phosphatase (ALKP), EC 3.1.3.1
   Dihydroxyacetone phosphate + Water => glycerone + hydrogenphosphate  (cytosol)
   Genes: WP_000985570.1 or WP_000217910.1

135. Acyl-CoA:glycerone-phosphate O-acyltransferase (GPOAT)
   Acyl coenzyme A + Dihydroxyacetone phosphate <=> 1-acylglycerone 3-phosphate(2-) + Coenzyme A + proton  (cytosol)
   Genes: WP_001122761.1 or SEEM42N_RS32785

136. glycerol-3-phosphate dehydrogenase (NADP) (G3PD2), EC 1.1.1.94
   Glycerol 3-phosphate + Nicotinamide adenine dinucleotide phosphate => Dihydroxyacetone phosphate + proton + Nicotinamide adenine dinucleotide phosphate - reduced  (cytosol)
   Genes: SEEM42N_RS38295 or SEEM42N_RS38295

137. glycerol-3-phosphate dehydrogenase (ubiquinone-8) (G3PD5), EC 1.1.99.5
   Glycerol 3-phosphate + Ubiquinone-8 => Dihydroxyacetone phosphate + Ubiquinol-8  (cytosol)
   Genes: WP_000448178.1

138. glycerol-3-phosphate dehydrogenase (menaquinone-8) (G3PD6), EC 1.1.99.5
   Glycerol 3-phosphate + Menaquinone 8 => Dihydroxyacetone phosphate + Menaquinol 8  (cytosol)
   Genes: SEEM42N_RS44275 or ((WP_000667156.1 or SEEM42N_RS25035) and SEEM42N_RS25040)

139. glycerol-3-phosphate dehydrogenase (demethylmenaquinone-8) (G3PD7), EC 1.1.99.5
   2-Demethylmenaquinone 8 + Glycerol 3-phosphate => 2-Demethylmenaquinol 8 + Dihydroxyacetone phosphate  (cytosol)
   Genes: SEEM42N_RS44275 or ((SEEM42N_RS25035 or WP_000667156.1) and SEEM42N_RS25040)

140. glycerol 3 phosphate dehydrogenase FAD irreversible (G3PD8i)
   Flavin adenine dinucleotide oxidized + Glycerol 3-phosphate => Dihydroxyacetone phosphate + Flavin adenine dinucleotide reduced  (cytosol)
   Genes: (SEEM42N_RS25035 or WP_000667156.1) or SEEM42N_RS44275 or SEEM42N_RS25040 or WP_000448178.1

141. Phosphatidylserine syntase (n-C14:0) (PSSA140), EC 2.7.8.8
   CDP-1,2-ditetradecanoylglycerol + L-serine => CMP + proton + phosphatidylserine (ditetradecanoyl, n-C14:0)  (cytosol)
   Genes: SEEM42N_RS35185

142. Phosphatidylserine decarboxylase (n-C14:0) (PSD140), EC 4.1.1.65
   proton + phosphatidylserine (ditetradecanoyl, n-C14:0) => Carbon dioxide + phosphatidylethanolamine (ditetradecanoyl, n-C14:0)  (cytosol)
   Genes: SEEM42N_RS42640

143. N-Acyl-L-amino-acid amidohydrolase (ALAAH)
   N-Acyl-L-amino acid + Water <=> R total + proton + L-2-Amino acid  (cytosol)
   Genes: WP_001277825.1

144. 6-carboxyhexanoate-CoA ligase (CHCOAL), EC 6.2.1.14
   ATP + Coenzyme A + Pimelate => AMP + Pimeloyl-CoA + Diphosphate  (cytosol)

145. diacylglycerol kinase (n-C12:0) (DAGK120), EC 2.7.1.107
   1,2-Diacyl-sn-glycerol (didodecanoyl, n-C12:0) + ATP => ADP + proton + 1,2-didodecanoyl-sn-glycerol 3-phosphate  (cytosol)
   Genes: WP_000002900.1 or SEEM42N_RS32625

146. diacylglycerol kinase (n-C14:0) (DAGK140), EC 2.7.1.107
   1,2-Diacyl-sn-glycerol (ditetradecanoyl, n-C14:0) + ATP => ADP + proton + 1,2-ditetradecanoyl-sn-glycerol 3-phosphate  (cytosol)
   Genes: WP_000002900.1 or SEEM42N_RS32625

147. diacylglycerol kinase (n-C14:1) (DAGK141), EC 2.7.1.107
   1,2-Diacyl-sn-glycerol (ditetradec-7-enoyl, n-C14:1) + ATP => ADP + proton + 1,2-ditetradec-7-enoyl-sn-glycerol 3-phosphate  (cytosol)
   Genes: WP_000002900.1 or SEEM42N_RS32625

148. diacylglycerol kinase (n-C16:0) (DAGK160), EC 2.7.1.107
   1,2-Diacyl-sn-glycerol (dihexadecanoyl, n-C16:0) + ATP => ADP + proton + 1,2-dihexadecanoyl-sn-glycerol 3-phosphate  (cytosol)
   Genes: SEEM42N_RS32625 or WP_000002900.1

149. diacylglycerol kinase (n-C16:1) (DAGK161), EC 2.7.1.107
   1,2-Diacyl-sn-glycerol (dihexadec-9-enoyl, n-C16:1) + ATP => ADP + proton + 1,2-dihexadec-9-enoyl-sn-glycerol 3-phosphate  (cytosol)
   Genes: SEEM42N_RS32625 or WP_000002900.1

150. diacylglycerol kinase (n-C18:0) (DAGK180), EC 2.7.1.107
   1,2-Diacyl-sn-glycerol (dioctadecanoyl, n-C18:0) + ATP => ADP + proton + 1,2-dioctadecanoyl-sn-glycerol 3-phosphate  (cytosol)
   Genes: SEEM42N_RS32625 or WP_000002900.1

151. diacylglycerol kinase (n-C18:1) (DAGK181), EC 2.7.1.107
   1,2-Diacyl-sn-glycerol (dioctadec-11-enoyl, n-C18:1) + ATP => ADP + proton + 1,2-dioctadec-11-enoyl-sn-glycerol 3-phosphate  (cytosol)
   Genes: WP_000002900.1 or SEEM42N_RS32625

152. Ethanolamine-Phosphate Cytidylyltransferase (EPCTX), EC 2.7.7.14
   (2-Aminoethyl)phosphonate + CTP + proton => CMP-2-aminoethylphosphonate + Diphosphate  (cytosol)
   Genes: SEEM42N_RS41805

153. Glycerophosphodiester Phosphodiesterase (Glycerophosphocholine) (GPDDA1), EC 3.1.4.2, 3.1.4.46
   sn-Glycero-3-phosphocholine + Water => Choline + Glycerol 3-phosphate + proton  (cytosol)
   Genes: (WP_000073542.1 or SEEM42N_RS44140 or WP_000858952.1) or SEEM42N_RS25050

154. Choline dehydrogenase (NADP) (CHOLDH)
   Choline + Nicotinamide adenine dinucleotide phosphate <=> betaine aldehyde + proton + Nicotinamide adenine dinucleotide phosphate - reduced  (cytosol)
   Genes: SEEM42N_RS30630 or SEEM42N_RS43205 or SEEM42N_RS29385 or WP_000864935.1 or WP_000152558.1

155. Phosphatidylcholine:Sterol O-Acyltransferase (HMR_0634), EC 2.3.1.43
   cholesterol + Phosphatidylcholine => lysophosphatidylcholine + cholesterol ester  (cytosol)
   Genes: SEEM42N_RS33560 or WP_000118934.1

156. Lysolecithin 2,3-acylmutase (LPCHOL23AM)
   2-Acyl-Sn-Glycero-3-Phosphocholine <=> lysophosphatidylcholine  (cytosol)
   Genes: WP_000071171.1 or SEEM42N_RS26890

157. anteisoheptadecanoyl-Diacylglycerol kinase (IAHDGK), EC 2.7.1.107
   1,2-Dianteisoheptadecanoyl-sn-glycerol + ATP => ADP + proton + 1,2-dianteisoheptadecanoyl-sn-glycerol 3-phosphate (14-methyl-hexadecanoyl, anteiso-C17)  (cytosol)
   Genes: WP_000002900.1 or SEEM42N_RS32625

158. anteisopentadecanoyl-Diacylglycerol kinase (IAPDGK), EC 2.7.1.107
   1,2-Dianteisopentadecanoyl-sn-glycerol + ATP => ADP + proton + 1,2-dianteisopentadecanoyl-sn-glycerol 3-phosphate (12-methyl-tetradecanoyl, anteiso-C15)  (cytosol)
   Genes: SEEM42N_RS32625 or WP_000002900.1

159. isoheptadecanoyl-Diacylglycerol kinase (IHDGK), EC 2.7.1.107
   1,2-Diisoheptadecanoyl-sn-glycerol + ATP => ADP + proton + 1,2-diisoheptadecanoyl-sn-glycerol 3-phosphate (15-methyl-hexadecanoyl, iso-C17)  (cytosol)
   Genes: WP_000002900.1 or SEEM42N_RS32625

160. isohexadecanoyl-Diacylglycerol kinase (IHXDGK), EC 2.7.1.107
   1,2-Diisohexadecanoyl-sn-glycerol + ATP => ADP + proton + 1,2-diisohexadecanoyl-sn-glycerol 3-phosphate (14-methyl-pentadecanoyl, iso-C16)  (cytosol)
   Genes: WP_000002900.1 or SEEM42N_RS32625

161. isopentadecanoyl-Diacylglycerol kinase (IPDGK), EC 2.7.1.107
   1,2-Diisopentadecanoyl-sn-glycerol + ATP => ADP + proton + 1,2-diisopentadecanoyl-sn-glycerol 3-phosphate (13-methyl-tetradecanoyl, iso-C15)  (cytosol)
   Genes: WP_000002900.1 or SEEM42N_RS32625

162. isotetradecanoyl-Diacylglycerol kinase (ITDGK), EC 2.7.1.107
   1,2-Diisotetradecanoyl-sn-glycerol + ATP => ADP + proton + 1,2-diisotetradecanoyl-sn-glycerol 3-phosphate (12-methyl-tridecanoyl, iso-C14)  (cytosol)
   Genes: WP_000002900.1 or SEEM42N_RS32625

163. Lysophospholipase L1 (2-acylglycerophosphoethanolamine, n-C12:0) (LPLIPAL1E120), EC 3.1.1.5
   1-Acyl-sn-glycero-3-phosphoethanolamine (n-C12:0) + Water => laurate + sn-Glycero-3-phosphoethanolamine + proton  (cytosol)
   Genes: SEEM42N_RS37595 or WP_000487685.1

164. Glycerophosphodiester phosphodiesterase (Glycerophosphoethanolamine) (GPDDA2), EC 3.1.4.46
   sn-Glycero-3-phosphoethanolamine + Water => Ethanolamine + Glycerol 3-phosphate + proton  (cytosol)
   Genes: (WP_000858952.1 or SEEM42N_RS44140 or WP_000073542.1) or SEEM42N_RS25050

165. Lysophospholipase L1 (2-acylglycerophosphoethanolamine, n-C14:0) (LPLIPAL1E140), EC 3.1.1.5
   1-Acyl-sn-glycero-3-phosphoethanolamine (n-C14:0) + Water => sn-Glycero-3-phosphoethanolamine + proton + tetradecanoate (n-C14:0)  (cytosol)
   Genes: WP_000487685.1 or SEEM42N_RS37595

166. Lysophospholipase L1 (2-acylglycerophosphoethanolamine, n-C14:1) (LPLIPAL1E141), EC 3.1.1.5
   1-Acyl-sn-glycero-3-phosphoethanolamine (n-C14:1) + Water => sn-Glycero-3-phosphoethanolamine + proton + tetradecenoate (n-C14:1)  (cytosol)
   Genes: SEEM42N_RS37595 or WP_000487685.1

167. Lysophospholipase L1 (2-acylglycerophosphoethanolamine, n-C16:0) (LPLIPAL1E160), EC 3.1.1.5
   1-Acyl-sn-glycero-3-phosphoethanolamine (n-C16:0) + Water => sn-Glycero-3-phosphoethanolamine + proton + Hexadecanoate (n-C16:0)  (cytosol)
   Genes: SEEM42N_RS37595 or WP_000487685.1

168. Lysophospholipase L1 (2-acylglycerophosphoethanolamine, n-C16:1) (LPLIPAL1E161), EC 3.1.1.5
   1-Acyl-sn-glycero-3-phosphoethanolamine (n-C16:1) + Water => sn-Glycero-3-phosphoethanolamine + proton + Hexadecenoate (n-C16:1)  (cytosol)
   Genes: SEEM42N_RS37595 or WP_000487685.1

169. Lysophospholipase L1 (2-acylglycerophosphoethanolamine, n-C18:0) (LPLIPAL1E180), EC 3.1.1.5
   1-Acyl-sn-glycero-3-phosphoethanolamine (n-C18:0) + Water => sn-Glycero-3-phosphoethanolamine + proton + octadecanoate (n-C18:0)  (cytosol)
   Genes: WP_000487685.1 or SEEM42N_RS37595

170. Lysophospholipase L1 (2-acylglycerophosphoethanolamine, n-C18:1) (LPLIPAL1E181), EC 3.1.1.5
   1-Acyl-sn-glycero-3-phosphoethanolamine (n-C18:1) + Water => sn-Glycero-3-phosphoethanolamine + proton + octadecenoate (n-C18:1)  (cytosol)
   Genes: WP_000487685.1 or SEEM42N_RS37595

171. Lysophospholipase L1 (2-acylglycerophosphoglycerol, n-C12:0) (LPLIPAL1G120), EC 3.1.1.5
   1-Acyl-sn-glycero-3-phosphoglycerol (n-C12:0) + Water => laurate + Glycerophosphoglycerol + proton  (cytosol)
   Genes: SEEM42N_RS37595 or WP_000487685.1

172. Glycerophosphodiester phosphodiesterase (Glycerophosphoglycerol) (GPDDA4), EC 3.1.4.46
   Glycerophosphoglycerol + Water => Glycerol 3-phosphate + Glycerol + proton  (cytosol)
   Genes: (WP_000073542.1 or SEEM42N_RS44140 or WP_000858952.1) or SEEM42N_RS25050

173. Lysophospholipase L1 (2-acylglycerophosphoglycerol, n-C14:0) (LPLIPAL1G140), EC 3.1.1.5
   1-Acyl-sn-glycero-3-phosphoglycerol (n-C14:0) + Water => Glycerophosphoglycerol + proton + tetradecanoate (n-C14:0)  (cytosol)
   Genes: WP_000487685.1 or SEEM42N_RS37595

174. Lysophospholipase L1 (2-acylglycerophosphoglycerol, n-C14:1) (LPLIPAL1G141), EC 3.1.1.5
   1-Acyl-sn-glycero-3-phosphoglycerol (n-C14:1) + Water => Glycerophosphoglycerol + proton + tetradecenoate (n-C14:1)  (cytosol)
   Genes: WP_000487685.1 or SEEM42N_RS37595

175. Lysophospholipase L1 (2-acylglycerophosphoglycerol, n-C16:0) (LPLIPAL1G160), EC 3.1.1.5
   1-Acyl-sn-glycero-3-phosphoglycerol (n-C16:0) + Water => Glycerophosphoglycerol + proton + Hexadecanoate (n-C16:0)  (cytosol)
   Genes: WP_000487685.1 or SEEM42N_RS37595

176. Lysophospholipase L1 (2-acylglycerophosphoglycerol, n-C16:1) (LPLIPAL1G161), EC 3.1.1.5
   1-Acyl-sn-glycero-3-phosphoglycerol (n-C16:1) + Water => Glycerophosphoglycerol + proton + Hexadecenoate (n-C16:1)  (cytosol)
   Genes: SEEM42N_RS37595 or WP_000487685.1

177. Lysophospholipase L1 (2-acylglycerophosphoglycerol, n-C18:0) (LPLIPAL1G180), EC 3.1.1.5
   1-Acyl-sn-glycero-3-phosphoglycerol (n-C18:0) + Water => Glycerophosphoglycerol + proton + octadecanoate (n-C18:0)  (cytosol)
   Genes: WP_000487685.1 or SEEM42N_RS37595

178. Lysophospholipase L1 (2-acylglycerophosphoglycerol, n-C18:1) (LPLIPAL1G181), EC 3.1.1.5
   1-Acyl-sn-glycero-3-phosphoglycerol (n-C18:1) + Water => Glycerophosphoglycerol + proton + octadecenoate (n-C18:1)  (cytosol)
   Genes: WP_000487685.1 or SEEM42N_RS37595

179. Lysophospholipase L2 (2-acylglycerophosphotidate, n-C12:0) (LPLIPAL2A120), EC 3.1.1.5
   2-dodecanoyl-sn-glycerol 3-phosphate + Water => laurate + Glycerol 3-phosphate + 2 proton  (cytosol)
   Genes: SEEM42N_RS37595 or WP_000487685.1

180. Lysophospholipase L2 (2-acylglycerophosphotidate, n-C14:0) (LPLIPAL2A140), EC 3.1.1.5
   2-tetradecanoyl-sn-glycerol 3-phosphate + Water => Glycerol 3-phosphate + 2 proton + tetradecanoate (n-C14:0)  (cytosol)
   Genes: SEEM42N_RS37595 or WP_000487685.1

181. Lysophospholipase L2 (2-acylglycerophosphotidate, n-C14:1) (LPLIPAL2A141), EC 3.1.1.5
   2-tetradec-7-enoyl-sn-glycerol 3-phosphate + Water => Glycerol 3-phosphate + 2 proton + tetradecenoate (n-C14:1)  (cytosol)
   Genes: WP_000487685.1 or SEEM42N_RS37595

182. Lysophospholipase L2 (2-acylglycerophosphotidate, n-C16:0) (LPLIPAL2A160), EC 3.1.1.5
   2-hexadecanoyl-sn-glycerol 3-phosphate + Water => Glycerol 3-phosphate + 2 proton + Hexadecanoate (n-C16:0)  (cytosol)
   Genes: WP_000487685.1 or SEEM42N_RS37595

183. Lysophospholipase L2 (2-acylglycerophosphotidate, n-C16:1) (LPLIPAL2A161), EC 3.1.1.5
   2-hexadec-9-enoyl-sn-glycerol 3-phosphate + Water => Glycerol 3-phosphate + 2 proton + Hexadecenoate (n-C16:1)  (cytosol)
   Genes: SEEM42N_RS37595 or WP_000487685.1

184. Lysophospholipase L2 (2-acylglycerophosphotidate, n-C18:0) (LPLIPAL2A180), EC 3.1.1.5
   2-octadecanoyl-sn-glycerol 3-phosphate + Water => Glycerol 3-phosphate + 2 proton + octadecanoate (n-C18:0)  (cytosol)
   Genes: WP_000487685.1 or SEEM42N_RS37595

185. Lysophospholipase L2 (2-acylglycerophosphotidate, n-C18:1) (LPLIPAL2A181), EC 3.1.1.5
   2-octadec-11-enoyl-sn-glycerol 3-phosphate + Water => Glycerol 3-phosphate + 2 proton + octadecenoate (n-C18:1)  (cytosol)
   Genes: SEEM42N_RS37595 or WP_000487685.1

186. Lysophospholipase L2 (2-acylglycerophosphoethanolamine, n-C12:0) (LPLIPAL2E120), EC 3.1.1.5
   2-Acyl-sn-glycero-3-phosphoethanolamine (n-C12:0) + Water => laurate + sn-Glycero-3-phosphoethanolamine + proton  (cytosol)
   Genes: SEEM42N_RS37595 or WP_000487685.1

187. Lysophospholipase L2 (2-acylglycerophosphoethanolamine, n-C14:0) (LPLIPAL2E140), EC 3.1.1.5
   2-Acyl-sn-glycero-3-phosphoethanolamine (n-C14:0) + Water => sn-Glycero-3-phosphoethanolamine + proton + tetradecanoate (n-C14:0)  (cytosol)
   Genes: WP_000487685.1 or SEEM42N_RS37595

188. Lysophospholipase L2 (2-acylglycerophosphoethanolamine, n-C14:1) (LPLIPAL2E141), EC 3.1.1.5
   2-Acyl-sn-glycero-3-phosphoethanolamine (n-C14:1) + Water => sn-Glycero-3-phosphoethanolamine + proton + tetradecenoate (n-C14:1)  (cytosol)
   Genes: SEEM42N_RS37595 or WP_000487685.1

189. Lysophospholipase L2 (2-acylglycerophosphoethanolamine, n-C16:0) (LPLIPAL2E160), EC 3.1.1.5
   2-Acyl-sn-glycero-3-phosphoethanolamine (n-C16:0) + Water => sn-Glycero-3-phosphoethanolamine + proton + Hexadecanoate (n-C16:0)  (cytosol)
   Genes: WP_000487685.1 or SEEM42N_RS37595

190. Lysophospholipase L2 (2-acylglycerophosphoethanolamine, n-C16:1) (LPLIPAL2E161), EC 3.1.1.5
   2-Acyl-sn-glycero-3-phosphoethanolamine (n-C16:1) + Water => sn-Glycero-3-phosphoethanolamine + proton + Hexadecenoate (n-C16:1)  (cytosol)
   Genes: WP_000487685.1 or SEEM42N_RS37595

191. Lysophospholipase L2 (2-acylglycerophosphoethanolamine, n-C18:0) (LPLIPAL2E180), EC 3.1.1.5
   2-Acyl-sn-glycero-3-phosphoethanolamine (n-C18:0) + Water => sn-Glycero-3-phosphoethanolamine + proton + octadecanoate (n-C18:0)  (cytosol)
   Genes: SEEM42N_RS37595 or WP_000487685.1

192. Lysophospholipase L2 (2-acylglycerophosphoethanolamine, n-C18:1) (LPLIPAL2E181), EC 3.1.1.5
   2-Acyl-sn-glycero-3-phosphoethanolamine (n-C18:1) + Water => sn-Glycero-3-phosphoethanolamine + proton + octadecenoate (n-C18:1)  (cytosol)
   Genes: WP_000487685.1 or SEEM42N_RS37595

193. Lysophospholipase L2 (2-acylglycerophosphoglycerol, n-C12:0) (LPLIPAL2G120), EC 3.1.1.5
   2-Acyl-sn-glycero-3-phosphoglycerol (n-C12:0) + Water => laurate + Glycerophosphoglycerol + proton  (cytosol)
   Genes: WP_000487685.1 or SEEM42N_RS37595

194. Lysophospholipase L2 (2-acylglycerophosphoglycerol, n-C14:0) (LPLIPAL2G140), EC 3.1.1.5
   2-Acyl-sn-glycero-3-phosphoglycerol (n-C14:0) + Water => Glycerophosphoglycerol + proton + tetradecanoate (n-C14:0)  (cytosol)
   Genes: WP_000487685.1 or SEEM42N_RS37595

195. Lysophospholipase L2 (2-acylglycerophosphoglycerol, n-C14:1) (LPLIPAL2G141), EC 3.1.1.5
   2-Acyl-sn-glycero-3-phosphoglycerol (n-C14:1) + Water => Glycerophosphoglycerol + proton + tetradecenoate (n-C14:1)  (cytosol)
   Genes: WP_000487685.1 or SEEM42N_RS37595

196. Lysophospholipase L2 (2-acylglycerophosphoglycerol, n-C16:0) (LPLIPAL2G160), EC 3.1.1.5
   2-Acyl-sn-glycero-3-phosphoglycerol (n-C16:0) + Water => Glycerophosphoglycerol + proton + Hexadecanoate (n-C16:0)  (cytosol)
   Genes: SEEM42N_RS37595 or WP_000487685.1

197. Lysophospholipase L2 (2-acylglycerophosphoglycerol, n-C16:1) (LPLIPAL2G161), EC 3.1.1.5
   2-Acyl-sn-glycero-3-phosphoglycerol (n-C16:1) + Water => Glycerophosphoglycerol + proton + Hexadecenoate (n-C16:1)  (cytosol)
   Genes: WP_000487685.1 or SEEM42N_RS37595

198. Lysophospholipase L2 (2-acylglycerophosphoglycerol, n-C18:0) (LPLIPAL2G180), EC 3.1.1.5
   2-Acyl-sn-glycero-3-phosphoglycerol (n-C18:0) + Water => Glycerophosphoglycerol + proton + octadecanoate (n-C18:0)  (cytosol)
   Genes: SEEM42N_RS37595 or WP_000487685.1

199. Lysophospholipase L2 (2-acylglycerophosphoglycerol, n-C18:1) (LPLIPAL2G181), EC 3.1.1.5
   2-Acyl-sn-glycero-3-phosphoglycerol (n-C18:1) + Water => Glycerophosphoglycerol + proton + octadecenoate (n-C18:1)  (cytosol)
   Genes: SEEM42N_RS37595 or WP_000487685.1

200. Serine-phosphoethanolamine ethanolaminephosphohydrolase (SERPEAPH)
   Water + Serine phosphoethanolamine <=> O-phosphonatoethanaminium(1-) + proton + L-serine  (cytosol)
   Genes: SEEM42N_RS26305

201. Phosphoethanolamine Cytidyltransferase (PETHCT), EC 2.7.7.14
   CTP + O-phosphonatoethanaminium(1-) + proton => CDP-ethanolamine(1-) + Diphosphate  (cytosol)
   Genes: SEEM42N_RS41805

202. Alkyl Acylglycerol Phosphoethanolamine Transferase (AGLPET)
   1-alkyl 2-acylglycerol + CDP-ethanolamine(1-) + proton => 1-alkyl 2-acylglycerol 3-phosphoethanolamine + CMP + Water  (cytosol)
   Genes: WP_000964138.1 or SEEM42N_RS45555

203. S-Adenosyl-L-Methionine:Ethanolamine-Phosphate N-Methyltransferase (r0480), EC 2.1.1.103
   S-Adenosyl-L-methionine + O-phosphonatoethanaminium(1-) <=> N-methylethanolaminium phosphate(1-) + S-Adenosyl-L-homocysteine + proton  (cytosol)
   Genes: WP_000138958.1

204. CTP:N-methylethanolamine-phosphate cytidylyltransferase (MEAPCT)
   N-methylethanolaminium phosphate(1-) + CTP + proton <=> CDP-N-methylethanolamine + Diphosphate  (cytosol)
   Genes: SEEM42N_RS39835 or WP_000741649.1